A KEGG organism pathway
Organism: Pandoraea pnomenusa 3kgm (Prokaryotes > Bacteria > Betaproteobacteria > Pandoraea)
Derived from the reference map by orthology, which does not show that the pathway is active here.

Genes:
* U875_22155: 5-formyltetrahydrofolate cyclo-ligase [K01934; EC 6.3.3.2]
* U875_15725: diacylglycerol kinase [K00287; EC 1.5.1.3]
* glyA (U875_06815): serine hydroxymethyltransferase [K00600; EC 2.1.2.1]
* U875_15720: thymidylate synthase [K00560; EC 2.1.1.45]
* U875_21540: 5-methyltetrahydrofolate--homocysteine methyltransferase [K00548; EC 2.1.1.13]

This pathway is Folate transport and metabolism - Pandoraea pnomenusa 3kgm.
KEGG pathway ppk04981
Class: Organismal Systems > Digestive system
